Gut microbiome atlas model msp_0893: Phenylalanine, tyrosine and tryptophan biosynthesis
Organism: Faecalibacterium prausnitzii 2 (metagenomic species pangenome msp_0893)
13 reactions.
The model file names no subsystems; reactions are grouped by the subsystem or pathway that their identifiers have in BiGG, VMH, KEGG or MetaCyc, so a group may be only a fragment of its pathway.

- H+ + Pretyrosine → H2O + CO2 + L-Phenylalanine in the cytosol. L-Arogenate hydro-lyase (decarboxylating) (EC 4.2.1.51, 4.2.1.91), no gene assigned.
- Anthranilate + PRPP → PPi + N-5-phosphoribosyl-anthranilate in the cytosol. N-(5-Phospho-D-ribosyl)anthranilate:pyrophosphate (EC 2.4.2.18), no gene assigned.
- H2O + Phosphoenolpyruvate + D-Erythrose4-phosphate → Phosphate + H+ + DAHP in the cytosol. Phosphoenolpyruvate:D-erythrose-4-phosphate (EC 2.5.1.54, 4.1.2.15), no gene assigned.
- DAHP → Phosphate + H+ + 5-Dehydroquinate in the cytosol. 2-Dehydro-3-deoxy-D-arabino-heptonate 7-phosphate phosphate-lyase (EC 4.2.3.4, 4.6.1.3), no gene assigned.
- 5-Dehydroquinate → H2O + 3-Dehydroshikimate in the cytosol. 3-Dehydroquinate hydro-lyase (EC 4.2.1.10), no gene assigned.
- NADP + Shikimate ⇌ NADPH + H+ + 3-Dehydroshikimate in the cytosol. Shikimate:NADP+ 5-oxidoreductase (EC 1.1.1.25, 1.1.1.282), no gene assigned.
- ATP + Shikimate → ADP + 3-phosphoshikimate in the cytosol. ATP:shikimate 3-phosphotransferase (EC 2.7.1.71), no gene assigned.
- Phosphoenolpyruvate + 3-phosphoshikimate ⇌ Phosphate + H+ + 5-O--1-Carboxyvinyl-3-phosphoshikimate in the cytosol. Phosphoenolpyruvate:3-phosphoshikimate (EC 2.5.1.19), no gene assigned.
- 5-O--1-Carboxyvinyl-3-phosphoshikimate → Phosphate + H+ + Chorismate in the cytosol. 5-O-(1-Carboxyvinyl)-3-phosphoshikimate phosphate-lyase (EC 4.2.3.5), no gene assigned.
- Chorismate → Prephenate in the cytosol. Chorismate pyruvatemutase (EC 5.4.99.5), no gene assigned.
- H+ + Prephenate → H2O + CO2 + Phenylpyruvate in the cytosol. Prephenate hydro-lyase (decarboxylating) (EC 4.2.1.51, 4.2.1.91), no gene assigned.
- NAD + Prephenate → NADH + CO2 + p-hydroxyphenylpyruvate in the cytosol. Prephenate:NAD+ oxidoreductase(decarboxylating) (EC 1.3.1.12, 1.3.1.43, 1.3.1.52), no gene assigned.
- H+ + 1-(2-carboxyphenylamino)-1-deoxyribulose 5-phosphate → H2O + CO2 + Indoleglycerol phosphate in the cytosol. 1-(2-Carboxyphenylamino)-1-deoxy-D-ribulose-5-phosphate (EC 4.1.1.48), no gene assigned.